Cell wall biosynthesis in Veillonella sp. 3_1_44
Subsystem of AGORA 1.03 Veillonella sp. 3_1_44, a genome-scale metabolic model of Veillonella sp. 3_1_44. It holds 28 reactions and 17 genes.

1. glucosamine-1-phosphate N-acetyltransferase (G1PACT), EC 2.3.1.157, 2.3.1.4
   Acetyl-CoA + D-Glucosamine 1-phosphate => N-Acetyl-D-glucosamine 1-phosphate + CoA + H+  (cytosol)
   Genes: 457416.3.peg.7

2. Hexadecanoyl(palmitoyl)-glycerol-3-phosphate O-acyltransferase (HDG3PACT)
   Glycerol 3-phosphate + fa6coa,Iso-C16:0 CoA Isohexadecanoyl-CoA <=> 1-hexadecanoyl-sn-glycerol 3-phosphate + CoA  (cytosol)
   Genes: 457416.3.peg.224 and 457416.3.peg.95

3. phosphoglucosamine mutase (PGAMT), EC 5.4.2.10
   D-Glucosamine 1-phosphate <=> D-Glucosamine 6-phosphate  (cytosol)
   Genes: 457416.3.peg.1518

4. Stearoyl-glycerol-3-phosphate O-acyltransferase (SGAT)
   Glycerol 3-phosphate + Stearoyl-CoA (n-C18:0CoA) => 1-octadecanoyl-sn-glycerol 3-phosphate + CoA  (cytosol)
   Genes: 457416.3.peg.224 and 457416.3.peg.95

5. Tetradecanoyl-CoA(myristoyl)-glycerol-3-phosphate O-acyltransferase (TDG3PACT)
   Glycerol 3-phosphate + Tetradecanoyl-CoA (n-C14:0CoA) <=> 1-tetradecanoyl-sn-glycerol 3-phosphate + CoA  (cytosol)
   Genes: 457416.3.peg.224 and 457416.3.peg.95

6. myristoyl-lipoteichoic acid synthesis (n=24), linked, N-acetylglucosamine substituted (TECA5S140)
   Myristoyllipoteichoic acid (n=24), linked, unsubstituted + 24 UDP-N-acetyl-alpha-D-glucosamine(2-) <=> 24 H+ + Myristoyllipoteichoic acid (n=24), linked, N-acetyl-D-glucosamine + 24 UDP  (cytosol)
   Genes: 457416.3.peg.1108

7. palmitoyl-lipoteichoic acid synthesis (n=24), linked, N-acetylglucosamine substituted (TECA5S160)
   Palmitoyllipoteichoic acid (n=24), linked, unsubstituted + 24 UDP-N-acetyl-alpha-D-glucosamine(2-) <=> 24 H+ + Palmitoyllipoteichoic acid (n=24), linked, N-acetyl-D-glucosamine + 24 UDP  (cytosol)
   Genes: 457416.3.peg.1108

8. stearoyl-lipoteichoic acid synthesis (n=24), linked, N-acetylglucosamine substituted (TECA5S180)
   Stearoyllipoteichoic acid (n=24), linked, unsubstituted + 24 UDP-N-acetyl-alpha-D-glucosamine(2-) <=> 24 H+ + Stearoyllipoteichoic acid (n=24), linked, N-acetyl-D-glucosamine + 24 UDP  (cytosol)
   Genes: 457416.3.peg.1108

9. anteisopentadecanoyl-lipoteichoic acid synthesis (n=24), linked, N-acetylglucosamine substituted (TECA5SAI15)
   Anteisopentadecanoyllipoteichoic acid (n=24), linked, unsubstituted + 24 UDP-N-acetyl-alpha-D-glucosamine(2-) <=> Anteisopentadecanoyllipoteichoic acid (n=24), linked, N-acetyl-D-glucosamine + 24 H+ + 24 UDP  (cytosol)
   Genes: 457416.3.peg.1108

10. anteisoheptadecanoyl-lipoteichoic acid synthesis (n=24), linked, N-acetylglucosamine substituted (TECA5SAI17)
   Anteisoheptadecanoyllipoteichoic acid (n=24), linked, unsubstituted + 24 UDP-N-acetyl-alpha-D-glucosamine(2-) <=> Anteisoheptadecanoyllipoteichoic acid (n=24), linked, N-acetyl-D-glucosamine + 24 H+ + 24 UDP  (cytosol)
   Genes: 457416.3.peg.1108

11. isotetradecanoyl-lipoteichoic acid synthesis (n=24), linked, N-acetylglucosamine substituted (TECA5SI14)
   Isotetradecanoyllipoteichoic acid (n=24), linked, unsubstituted + 24 UDP-N-acetyl-alpha-D-glucosamine(2-) <=> 24 H+ + Isotetradecanoyllipoteichoic acid (n=24), linked, N-acetyl-D-glucosamine + 24 UDP  (cytosol)
   Genes: 457416.3.peg.1108

12. isopentadecanoyl-lipoteichoic acid synthesis (n=24), linked, N-acetylglucosamine substituted (TECA5SI15)
   Isopentadecanoyllipoteichoic acid (n=24), linked, unsubstituted + 24 UDP-N-acetyl-alpha-D-glucosamine(2-) <=> 24 H+ + Isopentadecanoyllipoteichoic acid (n=24), linked, N-acetyl-D-glucosamine + 24 UDP  (cytosol)
   Genes: 457416.3.peg.1108

13. isohexadecanoyl-lipoteichoic acid synthesis (n=24), linked, N-acetylglucosamine substituted (TECA5SI16)
   Isohexadecanoyllipoteichoic acid (n=24), linked, unsubstituted + 24 UDP-N-acetyl-alpha-D-glucosamine(2-) <=> 24 H+ + Isohexadecanoyllipoteichoic acid (n=24), linked, N-acetyl-D-glucosamine + 24 UDP  (cytosol)
   Genes: 457416.3.peg.1108

14. isoheptadecanoyl-lipoteichoic acid synthesis (n=24), linked, N-acetylglucosamine substituted (TECA5SI17)
   Isoheptadecanoyllipoteichoic acid (n=24), linked, unsubstituted + 24 UDP-N-acetyl-alpha-D-glucosamine(2-) <=> 24 H+ + Isoheptadecanoyllipoteichoic acid (n=24), linked, N-acetyl-D-glucosamine + 24 UDP  (cytosol)
   Genes: 457416.3.peg.1108

15. UDP-N-acetylenolpyruvoylglucosamine reductase (UAPGR), EC 1.3.1.98
   H+ + NADPH + UDP-N-acetyl-3-O-(1-carboxyvinyl)-D-glucosamine => NADP+ + UDP-N-acetylmuramate  (cytosol)
   Genes: 457416.3.peg.716

16. UDP-N-acetylmuramoyl-L-alanine synthetase (UAMAS), EC 6.3.2.8
   L-alanine + ATP + UDP-N-acetylmuramate => ADP + H+ + phosphate + UDP-N-acetylmuramoyl-L-alanine  (cytosol)
   Genes: 457416.3.peg.500

17. UDP-N-acetylmuramoyl-L-alanyl-D-glutamate synthetase (UAMAGS), EC 6.3.2.9
   ATP + D-Glutamate + UDP-N-acetylmuramoyl-L-alanine => ADP + H+ + phosphate + UDP-N-acetylmuramoyl-L-alanyl-D-glutamate  (cytosol)
   Genes: 457416.3.peg.502

18. UDP-N-acetylmuramoyl-L-alanyl-D-glutamyl-meso-2,6-diaminopimelate synthetase (UAAGDS), EC 6.3.2.13
   meso-2,6-Diaminoheptanedioate + ATP + UDP-N-acetylmuramoyl-L-alanyl-D-glutamate => ADP + H+ + phosphate + UDP-N-acetylmuramoyl-L-alanyl-D-gamma-glutamyl-meso-2,6-diaminopimelate  (cytosol)
   Genes: 457416.3.peg.505

19. UDP-N-acetylmuramoyl-L-alanyl-D-glutamyl-meso-2,6-diaminopimeloyl-D-alanyl-D-alanine synthetase (UGMDDS), EC 6.3.2.10
   D-Alanyl-D-alanine + ATP + UDP-N-acetylmuramoyl-L-alanyl-D-gamma-glutamyl-meso-2,6-diaminopimelate => ADP + H+ + phosphate + UDP-N-acetylmuramoyl-L-alanyl-D-glutamyl-meso-2,6-diaminopimeloyl-D-alanyl-D-alanine  (cytosol)
   Genes: 457416.3.peg.504

20. phospho-N-acetylmuramoyl-pentapeptide-transferase (meso-2,6-diaminopimelate) (PAPPT3), EC 2.7.8.13
   Undecaprenyl phosphate + UDP-N-acetylmuramoyl-L-alanyl-D-glutamyl-meso-2,6-diaminopimeloyl-D-alanyl-D-alanine => Undecaprenyl-diphospho-N-acetylmuramoyl-L-alanyl-D-glutamyl-meso-2,6-diaminopimeloyl-D-alanyl-D-alanine + UMP  (cytosol)
   Genes: 457416.3.peg.503

21. UDP-N-acetylglucosamine-N-acetylmuramyl-(pentapeptide)pyrophosphoryl-undecaprenol N-acetylglucosamine transferase (UAGPT3), EC 2.4.1.227
   UDP-N-acetyl-alpha-D-glucosamine(2-) + Undecaprenyl-diphospho-N-acetylmuramoyl-L-alanyl-D-glutamyl-meso-2,6-diaminopimeloyl-D-alanyl-D-alanine => H+ + Undecaprenyl-diphospho-N-acetylmuramoyl-(N-acetylglucosamine)-L-ala-D-glu-meso-2,6-diaminopimeloyl-D-ala-D-ala + UDP  (cytosol)
   Genes: 457416.3.peg.501

22. Peptidoglycan subunit synthesis (PEPGLY)
   Peptidoglycan polymer (n-1 subunits) + H+ + Undecaprenyl-diphospho-N-acetylmuramoyl-(N-acetylglucosamine)-L-ala-D-glu-meso-2,6-diaminopimeloyl-D-ala-D-ala => Peptidoglycan polymer (n subunits) + CO2 + Undecaprenyl diphosphate  (cytosol)
   Genes: 457416.3.peg.1080 or 457416.3.peg.451

23. undecaprenyl-diphosphatase (UDCPDP)
   H2O + Undecaprenyl diphosphate => H+ + phosphate + Undecaprenyl phosphate  (cytosol)
   Genes: 457416.3.peg.328

24. UDP-N-acetylglucosamine:undecaprenylphosphate N-acetylglucosamine -1-phosphate transferase (ACGAMT)
   UDP-N-acetyl-alpha-D-glucosamine(2-) + Undecaprenyl phosphate => UMP + Undecaprenyl diphospho N-acetyl-glucosamine  (cytosol)
   Genes: 457416.3.peg.1108

25. phospho-N-acetylmuramoyl-pentapeptide-transferase (gamma-glutamate) (PAPPT2), EC 2.7.8.13
   UDP-N-acetylmuramoyl-L-alanyl-gamma-D-glutamyl-L-lysyl-D-alanyl-D-alanine + Undecaprenyl phosphate => Undecaprenyl-diphospho-N-acetylmuramoyl-L-alanyl-gamma-D-glutamyl-L-lysyl-D-alanyl-D-alanine + UMP  (cytosol)
   Genes: 457416.3.peg.503

26. UDP-N-acetylglucosamine-N-acetylmuramyl-(pentapeptide)pyrophosphoryl-undecaprenol N-acetylglucosamine transferase (UAGPT2), EC 2.4.1.227
   Undecaprenyl-diphospho-N-acetylmuramoyl-L-alanyl-gamma-D-glutamyl-L-lysyl-D-alanyl-D-alanine + UDP-N-acetyl-alpha-D-glucosamine(2-) => H+ + Undecaprenyl-diphospho-N-acetylmuramoyl-(N-acetylglucosamine)-L-alanyl-gamma-D-glutamyl-L-lysyl-D-alanyl-D-alanine + UDP  (cytosol)
   Genes: 457416.3.peg.501

27. Undecaprenyl diphosphate synthase (UDCPDPS), EC 2.5.1, 2.5.1.31, 2.5.1.
   Farnesyl diphosphate + 8 Isopentenyl diphosphate => 8 Diphosphate + Undecaprenyl diphosphate  (cytosol)

28. URFGTT, EC 2.1.1.163, 2.1.1.201
   2-Octaprenyl-6-methoxy-1,4-benzoquinone + S-Adenosyl-L-methionine => 2-Octaprenyl-3-methyl-6-methoxy-1,4-benzoquinone + S-Adenosyl-L-homocysteine + H+  (cytosol)
   Genes: 457416.3.peg.1739 or 457416.3.peg.333

Genes: 457416.3.peg.1108, 457416.3.peg.7, 457416.3.peg.224, 457416.3.peg.95, 457416.3.peg.503, 457416.3.peg.1080, 457416.3.peg.451, 457416.3.peg.1518, 457416.3.peg.505, 457416.3.peg.501, 457416.3.peg.502, 457416.3.peg.500, 457416.3.peg.716, 457416.3.peg.328, 457416.3.peg.504, 457416.3.peg.1739, 457416.3.peg.333